Pathway: Sulfur cycle - Salmo salar (Atlantic salmon)
KEGG pathway sasa01320
Organism: Salmo salar (Atlantic salmon) (Eukaryotes > Animals > Fishes > other Teleostei)
Projected from a reference pathway through KEGG orthologs, so not all of it need apply to this organism.
Class: Pathway map

Sulfur is one of the six most common chemical elements CHNOPS that constitute living organisms. This map shows a biogeochemical cycle of sulfur compounds and how different microorganisms are responsible for chemical transformations under different environments including atmospheric, hydrospheric and lithospheric environments. Details of chemical reactions and responsible enzymes are shown in map00920 for Sulfur metabolism. Here chemical transformations are represented by KEGG modules, including sulfur reduction from elemental sulfur to hydrogen sulfide by sulfur-reducing bacteria and archaea, sulfide oxidation from hydrogen sulfide to elemental sulfur by sulfur-oxidizing phototrophs, sulfur oxidataion from thiosulfate to sulfate by sulfur-oxidizing chemotrophs, dissimilatory sulfate reduction by sulfate-reducing bacteria and archaea, and assimilatory sulfate reduction by both prokaryotes and eukaryotes excluding animals.

Reactions:
- Sulfate => Adenylyl sulfate. ATP + Sulfate <=> Diphosphate + Adenylyl sulfate (R00529, EC 2.7.7.4). Catalysed by 3'-phosphoadenosine 5'-phosphosulfate synthase: papss2b (100195300), 106577008, 106602291, papss1 (106610336).
- Adenylyl sulfate => 3'-Phosphoadenylyl sulfate. ATP + Adenylyl sulfate <=> ADP + 3'-Phosphoadenylyl sulfate (R00509, EC 2.7.1.25). Catalysed by 3'-phosphoadenosine 5'-phosphosulfate synthase: papss2b, 106577008, 106602291, papss1.
